Clostridium acetobutylicum ATCC 824 (ModelSEED/ProjectNotebooks): Fatty Acid Degradation
Organism: Clostridium acetobutylicum ATCC 824
3 reactions and 5 genes.
The model file names no subsystems; reactions are grouped by the subsystem or pathway that their identifiers have in BiGG, VMH, KEGG or MetaCyc, so a group may be only a fragment of its pathway.

reaction | equation | compartment | EC | gene rule | PMID
rxn00178: Acetyl-CoA:acetyl-CoA C-acetyltransferase | 2 Acetyl-CoA ⇌ CoA + Acetoacetyl-CoA | cytosol | 2.3.1.9 | peg_77 or peg_3005 | -
rxn01451: (S)-3-Hydroxybutanoyl-CoA:NAD+ oxidoreductase | (S)-3-Hydroxybutyryl-CoA + NAD ⇌ H+ + Acetoacetyl-CoA + NADH | cytosol | 1.1.1.211, 1.1.1.35 | peg_2843 | -
rxn02167: (S)-3-Hydroxybutanoyl-CoA hydro-lyase | (S)-3-Hydroxybutyryl-CoA ⇌ H2O + Crotonyl-CoA | cytosol | 4.2.1.-, 4.2.1.17, 4.2.1.55 | peg_2164 or peg_2160 | -